One subsystem of XR_BF (itsamit/BovineGut), a genome-scale metabolic model of an organism or community that the file does not name: 22 reactions and 32 genes.
The model file names no subsystems; reactions are grouped by the subsystem or pathway that their identifiers have in BiGG, VMH, KEGG or MetaCyc, so a group may be only a fragment of its pathway.

- 2-Keto-3-deoxy-6-phosphogluconate <=> Pyruvate + Glyceraldehyde3-phosphate in the c0bf. 2 dehydro 3 deoxy D gluconate 6 phosphate D glyceraldehyde 3 phosphate lyase (EC 4.1.2.-, 4.1.2.14), encoded by (fig|6666666.1032887.peg.2508) and (fig|6666666.1032887.peg.2508).
- deoxyribose-5-phosphate <=> Acetaldehyde + Glyceraldehyde3-phosphate in the c0bf. 2 deoxy D ribose 5 phosphate acetaldehyde lyase D glyceraldehyde 3 phosphate forming (EC 4.1.2.4), encoded by fig|6666666.1032887.peg.3763.
- Glyceraldehyde3-phosphate + Sedoheptulose7-phosphate <=> ribose-5-phosphate + D-Xylulose5-phosphate in the c0bf. Sedoheptulose 7 phosphate D glyceraldehyde 3 phosphate glycolaldehyde transferase (EC 2.2.1.1), encoded by fig|6666666.1032887.peg.893 or fig|6666666.1032887.peg.1855 or fig|6666666.1032887.peg.1856 or fig|6666666.1032887.peg.894.
- ATP + D-Ribose <=> ADP + H+ + ribose-5-phosphate in the c0bf. ATP:D-ribose 5-phosphotransferase (EC 2.7.1.15), encoded by fig|6666666.1032887.peg.419.
- ATP + ribose-5-phosphate <=> AMP + H+ + PRPP in the c0bf. ATP D ribose 5 phosphate diphosphotransferase (EC 2.7.6.1), encoded by fig|6666666.1032887.peg.1412 or fig|6666666.1032887.peg.571 or fig|6666666.1032887.peg.1997.
- Ribose 1-phosphate <=> ribose-5-phosphate in the c0bf. D-Ribose 1,5-phosphomutase (EC 5.4.2.2, 5.4.2.7), encoded by fig|6666666.1032887.peg.650.
- D-Ribulose5-phosphate <=> D-Xylulose5-phosphate in the c0bf. D-Ribulose-5-phosphate 3-epimerase (EC 5.1.3.1), encoded by fig|6666666.1032887.peg.871 or fig|6666666.1032887.peg.1839 or fig|6666666.1032887.peg.1851 or fig|6666666.1032887.peg.4033 or fig|6666666.1032887.peg.2780.
- Phosphate + D-Xylulose5-phosphate => H2O + Glyceraldehyde3-phosphate + Acetylphosphate in the c0bf. D Xylulose 5 phosphate D glyceraldehyde 3 phosphate lyase adding phosphate acetyl phosphate forming (EC 4.1.2.22, 4.1.2.9), encoded by fig|6666666.1032887.peg.1996.
- ATP + Glycerate <=> ADP + H+ + 2-Phospho-D-glycerate in the c0bf. ATP R glycerate 2 phosphotransferase (EC 2.7.1.-, 2.7.1.165, 2.7.1.31), encoded by fig|6666666.1032887.peg.1300 or fig|6666666.1032887.peg.1490.
- 6-phospho-D-glucono-1-5-lactone + H2O => 6-Phospho-D-gluconate + H+ in the c0bf. 6-Phospho-D-glucono-1,5-lactone lactonohydrolase (EC 3.1.1.31), encoded by fig|6666666.1032887.peg.42.
- GLCN + ATP <=> ADP + H+ + 6-Phospho-D-gluconate in the c0bf. ATP:D-Gluconate 6-phosphotransferase (EC 2.7.1.12), encoded by fig|6666666.1032887.peg.1032 or fig|6666666.1032887.peg.1032.
- ADP + H+ + deoxyribose-5-phosphate <=> ATP + Thyminose in the c0bf. Deoxyribokinase (EC 2.7.1.15), encoded by fig|6666666.1032887.peg.419.
- 2-Keto-3-deoxy-6-phosphogluconate <=> Pyruvate + Glyceraldehyde3-phosphate in the c0pr. 2 dehydro 3 deoxy D gluconate 6 phosphate D glyceraldehyde 3 phosphate lyase (EC 4.1.2.-, 4.1.2.14), encoded by fig|6666666.670881.peg.909 and fig|6666666.670881.peg.909.
- deoxyribose-5-phosphate <=> Acetaldehyde + Glyceraldehyde3-phosphate in the c0pr. 2 deoxy D ribose 5 phosphate acetaldehyde lyase D glyceraldehyde 3 phosphate forming (EC 4.1.2.4), encoded by fig|6666666.670881.peg.2600.
- Glyceraldehyde3-phosphate + Sedoheptulose7-phosphate <=> ribose-5-phosphate + D-Xylulose5-phosphate in the c0pr. Sedoheptulose 7 phosphate D glyceraldehyde 3 phosphate glycolaldehyde transferase (EC 2.2.1.1), encoded by fig|6666666.670881.peg.397.
- ATP + D-Ribose <=> ADP + H+ + ribose-5-phosphate in the c0pr. ATP:D-ribose 5-phosphotransferase (EC 2.7.1.15), encoded by fig|6666666.670881.peg.2727.
- ATP + ribose-5-phosphate <=> AMP + H+ + PRPP in the c0pr. ATP D ribose 5 phosphate diphosphotransferase (EC 2.7.6.1), encoded by fig|6666666.670881.peg.693.
- Ribose 1-phosphate <=> ribose-5-phosphate in the c0pr. D-Ribose 1,5-phosphomutase (EC 5.4.2.2, 5.4.2.7), encoded by fig|6666666.670881.peg.1883.
- ribose-5-phosphate <=> D-Ribulose5-phosphate in the c0pr. D-ribose-5-phosphate aldose-ketose-isomerase (EC 5.3.1.6), encoded by fig|6666666.618173.peg.396.
- D-Ribulose5-phosphate <=> D-Xylulose5-phosphate in the c0pr. D-Ribulose-5-phosphate 3-epimerase (EC 5.1.3.1), encoded by fig|6666666.670881.peg.228 or fig|6666666.670881.peg.81 or fig|6666666.670881.peg.444.
- ATP + Glycerate <=> ADP + H+ + 2-Phospho-D-glycerate in the c0pr. ATP R glycerate 2 phosphotransferase (EC 2.7.1.-, 2.7.1.165, 2.7.1.31), encoded by fig|6666666.670881.peg.2780.
- ADP + H+ + deoxyribose-5-phosphate <=> Thyminose + ATP in the c0pr. Deoxyribokinase (EC 2.7.1.15), encoded by fig|6666666.670881.peg.2727.

Subsystem: Pentose phosphate pathway